Cardiolipin Biosynthesis CL(i-14:0/a-15:0/a-21:0/a-21:0) (SMP0061232, PW062183)

Organism: Homo sapiens
Category: Disease

Summary:
Cardiolipin (CL) is an important component of the inner mitochondrial membrane where it constitutes about 20% of the total lipid composition. It is essential for the optimal function of numerous enzymes that are involved in mitochondrial energy metabolism. (Wikipedia) Cardiolipin biosynthesis occurs mainly in the mitochondria, but there also exists an alternative synthesis route for CDP-diacylglycerol that takes place in the endoplasmic reticulum. This second route may supplement this pathway. All membrane-localized enzymes are coloured dark green in the image. First, dihydroxyacetone phosphate (or glycerone phosphate) from glycolysis is used by the cytosolic enzyme glycerol-3-phosphate dehydrogenase [NAD(+)] to synthesize sn-glycerol 3-phosphate. Second, the mitochondrial outer membrane enzyme glycerol-3-phosphate acyltransferase esterifies an acyl-group to the sn-1 position of sn-glycerol 3-phosphate to form 1-acyl-sn-glycerol 3-phosphate (lysophosphatidic acid or LPA). Third, the enzyme 1-acyl-sn-glycerol-3-phosphate acyltransferase converts LPA into phosphatidic acid (PA or 1,2-diacyl-sn-glycerol 3-phosphate) by esterifying an acyl-group to the sn-2 position of the glycerol backbone. PA is then transferred to the inner mitochondrial membrane to continue cardiolipin synthesis. Fourth, magnesium-dependent phosphatidate cytidylyltransferase catalyzes the conversion of PA into CDP-diacylglycerol. Fifth, CDP-diacylglycerol--glycerol-3-phosphate 3-phosphatidyltransferase synthesizes phosphatidylglycerophosphate (PGP). Sixth, phosphatidylglycerophosphatase and protein-tyrosine phosphatase dephosphorylates PGP to form phosphatidylglycerol (PG). Last, cardiolipin synthase catalyzes the synthesis of cardiolipin by transferring a phosphatidyl group from a second CDP-diacylglycerol to PG. It requires a divalent metal cation cofactor. Newly synthesized cardiolipins undergo remodeling, a process carried out by the enzyme tafazzin. A mutated tafazzin gene disrupts this post-synthetic remodeling and causes Barth syndrome (BTHS), an X-linked human disease (PMID: 16973164). BTHS patients seem to lack acyl specificity and consequently, many potential cardiolipin species can exist (PMID: 16226238).

Proteins:
Phosphatidate cytidylyltransferase 2 (CDS2, O95674); Cardiolipin synthase (CRLS1, Q9UJA2); CDP-diacylglycerol--glycerol-3-phosphate 3-phosphatidyltransferase, mitochondrial (PGS1, Q32NB8); Glycerol-3-phosphate acyltransferase 1, mitochondrial (GPAM, Q9HCL2); Glycerol-3-phosphate dehydrogenase [NAD(+)], cytoplasmic (GPD1, P21695); Phosphatidylglycerophosphatase and protein-tyrosine phosphatase 1 (PTPMT1, Q8WUK0); 1-acyl-sn-glycerol-3-phosphate acyltransferase epsilon (AGPAT5, Q9NUQ2)

Metabolites:
Anteisopentadecanoyl-CoA; CDP-DG(a-21:0/a-21:0); CDP-DG(i-14:0/a-15:0); CL(i-14:0/a-15:0/a-21:0/a-21:0); Coenzyme A; Cytidine monophosphate; Cytidine triphosphate; Dihydroxyacetone phosphate; Glycerol 3-phosphate; Hydrogen Ion; Isotetradecanoyl-CoA; LPA(i-14:0/0:0); NAD; NADH; PA(i-14:0/a-15:0); PG(i-14:0/a-15:0); PGP(i-14:0/a-15:0); Phosphate; Pyrophosphate; Water

Steps:
1. NADH + Dihydroxyacetone phosphate + Hydrogen Ion => NAD + Glycerol 3-phosphate; catalyst: Glycerol-3-phosphate dehydrogenase [NAD(+)], cytoplasmic (GPD1)
2. Isotetradecanoyl-CoA + Glycerol 3-phosphate => Coenzyme A + LPA(i-14:0/0:0); catalyst: Glycerol-3-phosphate acyltransferase 1, mitochondrial (GPAM)
3. LPA(i-14:0/0:0) + Anteisopentadecanoyl-CoA => Coenzyme A + PA(i-14:0/a-15:0); catalyst: 1-acyl-sn-glycerol-3-phosphate acyltransferase epsilon (AGPAT5)
4. Cytidine triphosphate + PA(i-14:0/a-15:0) => CDP-DG(i-14:0/a-15:0) + Pyrophosphate; catalyst: Phosphatidate cytidylyltransferase 2 (CDS2); EC 2.7.7.41
5. CDP-DG(i-14:0/a-15:0) + Glycerol 3-phosphate => Cytidine monophosphate + PGP(i-14:0/a-15:0); catalyst: CDP-diacylglycerol--glycerol-3-phosphate 3-phosphatidyltransferase, mitochondrial (PGS1); EC 2.7.8.5
6. Water + PGP(i-14:0/a-15:0) => PG(i-14:0/a-15:0) + Phosphate; catalyst: Phosphatidylglycerophosphatase and protein-tyrosine phosphatase 1 (PTPMT1)
7. CDP-DG(a-21:0/a-21:0) + PG(i-14:0/a-15:0) => CL(i-14:0/a-15:0/a-21:0/a-21:0) + Cytidine monophosphate; catalyst: Cardiolipin synthase (CRLS1)

Linked pathways:
Glycolysis via Dihydroxyacetone phosphate

References:
PMID 16678169, PMID 21173190, PMID 22409430, PMID 18238778, PMID 16460752, PMID 24549054, PMID 7772607, PMID 14702039, PMID 17974005